One subsystem of AGORA2 Lactococcus lactis subsp cremoris A76, a genome-scale metabolic model of Lactococcus lactis subsp cremoris A76, version 2.01: 5 reactions and 4 genes.
Reactions are grouped by the subsystem they have in other AGORA2 strains.

1. D-Fructose 1-Phosphate D-Glyceraldehyde-3-Phosphate-Lyase, EC 4.1.2.13
   D-Fructose 1-phosphate <-> Dihydroxyacetone phosphate + D-Glyceraldehyde  (cytoplasm)
   Genes: LLH_RS10470

2. Hexokinase (D-Mannose:ATP), EC 2.7.1.1, 2.7.1.7
   ATP + D-Mannose -> ADP + H+ + D-Mannose 6-phosphate  (cytoplasm)

3. Mannose-6-Phosphate Isomerase, EC 5.3.1.8
   D-Mannose 6-phosphate <-> D-Fructose 6-phosphate  (cytoplasm)
   Genes: LLH_RS08485

4. xylose isomerase, EC 5.3.1.5
   D-glucose <-> D-Fructose  (cytoplasm)
   Genes: LLH_RS04875

5. Hexokinase (D-Fructose:ATP), EC 2.7.1.1, 2.7.1.4
   ATP + D-Fructose -> ADP + D-Fructose 6-phosphate + H+  (cytoplasm)
   Genes: LLH_RS05070

Subsystem: Fructose and mannose metabolism